AGORA2 Bifidobacterium animalis lactis Bi 07: Pentose phosphate pathway
Organism: Bifidobacterium animalis lactis Bi 07
15 reactions and 11 genes.

reaction | equation | compartment | EC | gene rule | PMID
Deoxyribokinase | ATP + 2-deoxy-D-ribose => 2-deoxy-D-ribose 5-phosphate(2-) + ADP + H+ | cytosol | 2.7.1.15 | 742729.5.peg.1499 | -
Sedoheptulose 1,7-bisphosphate D-glyceraldehyde-3-phosphate-lyase | Sedoheptulose 1,7-bisphosphate <=> Dihydroxyacetone phosphate + D-Erythrose 4-phosphate | cytosol | 4.1.2.13 | 742729.5.peg.126 | -
Transaldolase | Glyceraldehyde 3-phosphate + Sedoheptulose 7-phosphate <=> D-Erythrose 4-phosphate + D-Fructose 6-phosphate | cytosol | 2.2.1.2 | 742729.3.832_41.peg | -
Transketolase | D-Erythrose 4-phosphate + D-xylulose 5-phosphate(2-) <=> D-Fructose 6-phosphate + Glyceraldehyde 3-phosphate | cytosol | 2.2.1.1 | 742729.3.831_42.peg | -
Transketolase | alpha-D-Ribose 5-phosphate + D-xylulose 5-phosphate(2-) <=> Glyceraldehyde 3-phosphate + Sedoheptulose 7-phosphate | cytosol | 2.2.1.1 | 742729.3.831_42.peg | -
6-Phosphogluconolactonase | 6-phospho-D-glucono-1,5-lactone + H2O => 6-Phospho-D-gluconate + H+ | cytosol | 3.1.1.31 | 742729.3.1030_31.peg | -
Phosphogluconate Dehydrogenase | 6-Phospho-D-gluconate + NADP+ => CO2 + NADPH + D-ribulose 5-phosphate(2-) | cytosol | 1.1.1.351, 1.1.1.44 | 742729.3.1031_18.peg | -
Ribulose 5-Phosphate 3-Epimerase | D-ribulose 5-phosphate(2-) <=> D-xylulose 5-phosphate(2-) | cytosol | 5.1.3.1 | 742729.5.peg.800 | -
D-Xylulose 5-phosphate D-glyceraldehyde-3-phosphate-lyase | phosphate + D-xylulose 5-phosphate(2-) => Acetyl phosphate + Glyceraldehyde 3-phosphate + H2O | cytosol | 4.1.2.22 | - | -
Ribose-5-Phosphate Isomerase | alpha-D-Ribose 5-phosphate <=> D-ribulose 5-phosphate(2-) | cytosol | 5.3.1.6 | - | -
Ribokinase | ATP + D-ribose => ADP + H+ + alpha-D-Ribose 5-phosphate | cytosol | 2.7.1.15 | 742729.5.peg.1499 | -
Phosphoribosylpyrophosphate Synthetase | ATP + alpha-D-Ribose 5-phosphate <=> AMP + H+ + 5-Phospho-alpha-D-ribose 1-diphosphate | cytosol | 2.7.6.1 | 742729.5.peg.756 or 742729.5.peg.1498 | -
D-Ribulokinase | ATP + D-ribulose => ADP + H+ + D-ribulose 5-phosphate(2-) | cytosol | 2.7.1.47 | 742729.5.peg.63 | -
L-ribulokinase (L-ribulose) | ATP + L-Ribulose => ADP + H+ + L-Ribulose 5-phosphate | cytosol | 2.7.1.16 | 742729.5.peg.63 | -
Xylulokinase | ATP + D-xylulose => ADP + H+ + D-xylulose 5-phosphate(2-) | cytosol | 2.7.1.17 | 742729.5.peg.530 | -